Aminosugar metabolism in Staphylococcus epidermidis VCU071
Subsystem of AGORA2 Staphylococcus epidermidis VCU071, a genome-scale metabolic model of Staphylococcus epidermidis VCU071, version 2.01. It holds 11 reactions and 17 genes.

1. Phosphoacetylglucosamine Mutase (ACGAMPM), EC 5.4.2.3
   N-acetyl-D-glucosamine 6-phosphate(2-) ⇌ N-Acetyl-D-glucosamine 1-phosphate  (cytosol)
   Genes: SEVCU071_RS01470 or WP_032603836.1

2. UDP-N-Acetylglucosamine Diphosphorylase (UAGDP), EC 2.7.7.23
   N-Acetyl-D-glucosamine 1-phosphate + H+ + UTP → Diphosphate + UDP-N-acetyl-alpha-D-glucosamine(2-)  (cytosol)
   Genes: 904325.3.41_5_4.peg

3. UDP-N-acetylglucosamine 2-epimerase (UAG2E), EC 5.1.3.14
   UDP-N-acetyl-alpha-D-glucosamine(2-) ⇌ UDP-N-acetyl-D-mannosamine  (cytosol)
   Genes: SEVCU071_RS01590 or WP_002474637.1

4. beta-1,4-N-acetylmannosaminyltransferase (UACMAMAT), EC 2.4.1.187
   UDP-N-acetyl-D-mannosamine + Undecaprenyl diphospho N-acetyl-glucosamine ⇌ N-Acetyl-beta-D-mannosaminyl-1,4-N-acetyl-D- glucosaminyldiphosphoundecaprenol + H+ + UDP  (cytosol)
   Genes: WP_002476364.1 or SEVCU071_RS03150

5. UDP-N-acetyl-D-glucosamine 2-epimerase (Hydrolysis) (UAG2EMA), EC 3.2.1.183, 5.1.3.14, 5.1.3.7
   H2O + UDP-N-acetyl-alpha-D-glucosamine(2-) ⇌ N-acetyl-D-mannosamine + H+ + UDP  (cytosol)
   Genes: WP_002474637.1 or SEVCU071_RS01590

6. UDP-N-Acetylglucosamine 4-Epimerase (UAG4E), EC 5.1.3.7
   UDP-N-acetyl-alpha-D-glucosamine(2-) ⇌ UDP-N-acetyl-D-galactosamine(2-)  (cytosol)
   Genes: WP_002474108.1

7. UDP-N-acetylglucosamine 1-carboxyvinyltransferase (EC 2.5.1.7) (UAGCVT_r)
   Phosphoenolpyruvate + UDP-N-acetyl-alpha-D-glucosamine(2-) ⇌ phosphate + UDP-N-acetyl-3-O-(1-carboxyvinyl)-D-glucosamine  (cytosol)
   Genes: WP_002474631.1 or SEVCU071_RS01530 or SEVCU071_RS01635 or WP_002474608.1

8. N-Acetylglucosamine-6-Phosphate Deacetylase (AGDC), EC 3.5.1.25
   N-acetyl-D-glucosamine 6-phosphate(2-) + H2O → Acetate + D-Glucosamine 6-phosphate  (cytosol)
   Genes: WP_002474370.1 or SEVCU071_RS03440

9. Glucosamine-6-Phosphate Deaminase (G6PDA), EC 3.5.99.6
   D-Glucosamine 6-phosphate + H2O → D-Fructose 6-phosphate + Ammonium  (cytosol)
   Genes: WP_002474131.1 or SEVCU071_RS04810

10. Glutamine-Fructose-6-Phosphate Transaminase (GF6PTA), EC 2.6.1.16
   D-Fructose 6-phosphate + L-glutamine → D-Glucosamine 6-phosphate + L-glutamate  (cytosol)
   Genes: 904325.3.1997.peg

11. UDPglucosamine 4-epimerase (G4E)
   UDP-glucosamine ⇌ UDP-galactosamine  (cytosol)
   Genes: WP_002474108.1